Aminoacyl-tRNA biosynthesis in Enorma massiliensis (metagenomic species pangenome msp_0562)
Subsystem of Gut microbiome atlas model msp_0562, a genome-scale metabolic model of Enorma massiliensis (metagenomic species pangenome msp_0562). It holds 17 reactions.
The model file names no subsystems; reactions are grouped by the subsystem or pathway that their identifiers have in BiGG, VMH, KEGG or MetaCyc, so a group may be only a fragment of its pathway.

- ATP + H+ + L-Tyrosine + tRNA(Tyr) => PPi + AMP + L-Tyrosyl-tRNA(Tyr) in the cytosol. L-Tyrosine:tRNA(Tyr) ligase (AMP-forming) (EC 6.1.1.1), no gene assigned.
- ATP + L-Alanine + H+ + tRNA(Ala) => PPi + AMP + L-Alanyl-tRNA in the cytosol. L-Alanine:tRNA(Ala) ligase (AMP-forming) (EC 6.1.1.7), no gene assigned.
- ATP + L-Arginine + H+ + tRNA(Arg) => PPi + AMP + L-Arginyl-tRNA in the cytosol. L-Arginine:tRNA(Arg) ligase (AMP-forming) (EC 6.1.1.19), no gene assigned.
- ATP + H+ + L-Asparagine + tRNA(Asn) => PPi + AMP + Asn-tRNA(Asn) in the cytosol. L-Asparagine:tRNA(Asn) ligase (AMP-forming) (EC 6.1.1.22), no gene assigned.
- ATP + H+ + L-Cysteine + tRNA(Cys) => PPi + AMP + L-Cysteinyl-tRNA(Cys) in the cytosol. L-Cysteine:tRNA(Cys) ligase (AMP-forming) (EC 6.1.1.16), no gene assigned.
- ATP + Glycine + H+ + tRNA(Gly) => PPi + AMP + Glycyl-tRNA(Gly) in the cytosol. Glycine:tRNA(Gly) ligase (AMP-forming) (EC 6.1.1.14), no gene assigned.
- ATP + H+ + L-Histidine + tRNA(His) => PPi + AMP + L-Histidyl-tRNA(His) in the cytosol. L-Histidine:tRNA(His) ligase (AMP-forming) (EC 6.1.1.21), no gene assigned.
- ATP + H+ + L-Isoleucine + tRNA(Ile) => PPi + AMP + L-Isoleucyl-tRNA(Ile) in the cytosol. L-Isoleucine:tRNA(Ile) ligase (AMP-forming) (EC 6.1.1.5), no gene assigned.
- ATP + H+ + L-Leucine + tRNA(Leu) => PPi + AMP + L-Leucyl-tRNA in the cytosol. L-Leucine:tRNA(Leu) ligase (AMP-forming) (EC 6.1.1.4), no gene assigned.
- ATP + L-Methionine + H+ + tRNA(Met) => PPi + AMP + L-Methionyl-tRNA in the cytosol. L-Methionine:tRNAMet ligase (AMP-forming) (EC 6.1.1.10), no gene assigned.
- ATP + L-Phenylalanine + H+ + tRNA(Phe) => PPi + AMP + L-Phenylalanyl-tRNA(Phe) in the cytosol. L-Phenylalanine:tRNA(Ala) ligase (AMP-forming) (EC 6.1.1.20), no gene assigned.
- ATP + H+ + L-Proline + tRNA(Pro) => PPi + AMP + L-Prolyl-tRNA(Pro) in the cytosol. L-Proline:tRNA(Pro) ligase (AMP-forming) (EC 6.1.1.15), no gene assigned.
- ATP + L-Serine + tRNA(Ser) => PPi + AMP + L-Seryl-tRNA(Ser) in the cytosol. L-Serine:tRNA(Ser) ligase (AMP-forming) (EC 6.1.1.11), no gene assigned.
- ATP + L-Threonine + tRNA(Thr) => PPi + AMP + L-Threonyl-tRNA(Thr) in the cytosol. L-Threonine:tRNA(Thr) ligase (AMP-forming) (EC 6.1.1.3), no gene assigned.
- ATP + L-Tryptophan + H+ + tRNA(Trp) => PPi + AMP + L-Tryptophanyl-tRNA(Trp) in the cytosol. L-Tryptophan -tRNA(Trp) ligase (AMP-forming) (EC 6.1.1.2), no gene assigned.
- ATP + H+ + L-Valine + tRNA(Val) => PPi + AMP + L-Valyl-tRNA(Val) in the cytosol. L-Valine:tRNAVal ligase (AMP-forming) (EC 6.1.1.9), no gene assigned.
- ATP + L-Aspartate + H+ + tRNA(Asp) => PPi + AMP + L-Aspartyl-tRNA(Asp) in the cytosol. L-Aspartate:tRNA(Asp) ligase (AMP-forming) (EC 6.1.1.12, 6.1.1.23), no gene assigned.